# Cardiolipin Biosynthesis CL(14:0/18:0/16:0/22:5(4Z,7Z,10Z,13Z,16Z)) (SMP0200538)

Organism: Homo sapiens
Category: Metabolite Pathway / Metabolic

## Summary
Cardiolipin (CL) is an important component of the inner mitochondrial membrane where it constitutes about 20% of the total lipid composition. It is essential for the optimal function of numerous enzymes that are involved in mitochondrial energy metabolism (Wikipedia). Cardiolipin biosynthesis occurs mainly in the mitochondria, but there also exists an alternative synthesis route for CDP-diacylglycerol that takes place in the endoplasmic reticulum. This second route may supplement this pathway. All membrane-localized enzymes are coloured dark green in the image. First, dihydroxyacetone phosphate (or glycerone phosphate) from glycolysis is used by the cytosolic enzyme glycerol-3-phosphate dehydrogenase [NAD(+)] to synthesize sn-glycerol 3-phosphate. Second, the mitochondrial outer membrane enzyme glycerol-3-phosphate acyltransferase esterifies an acyl-group to the sn-1 position of sn-glycerol 3-phosphate to form 1-acyl-sn-glycerol 3-phosphate (lysophosphatidic acid or LPA). Third, the enzyme 1-acyl-sn-glycerol-3-phosphate acyltransferase converts LPA into phosphatidic acid (PA or 1,2-diacyl-sn-glycerol 3-phosphate) by esterifying an acyl-group to the sn-2 position of the glycerol backbone. PA is then transferred to the inner mitochondrial membrane to continue cardiolipin synthesis. Fourth, magnesium-dependent phosphatidate cytidylyltransferase catalyzes the conversion of PA into CDP-diacylglycerol. Fifth, CDP-diacylglycerol--glycerol-3-phosphate 3-phosphatidyltransferase synthesizes phosphatidylglycerophosphate (PGP). Sixth, phosphatidylglycerophosphatase and protein-tyrosine phosphatase dephosphorylates PGP to form phosphatidylglycerol (PG). Last, cardiolipin synthase catalyzes the synthesis of cardiolipin by transferring a phosphatidyl group from a second CDP-diacylglycerol to PG. It requires a divalent metal cation cofactor.

## Reactions among these elements
1. Dihydroxyacetone phosphate + NADH => Glycerol 3-phosphate + NAD; enzyme: Glycerol-3-phosphate dehydrogenase [NAD(+)], cytoplasmic (GPD1)
2. CDP-DG(14:0/18:0) + Glycerol 3-phosphate => PGP(14:0/18:0) + Cytidine monophosphate; enzyme: CDP-diacylglycerol--glycerol-3-phosphate 3-phosphatidyltransferase, mitochondrial
3. Tetradecanoyl-CoA  + Glycerol 3-phosphate => Coenzyme A + LysoPA(14:0/0:0); enzyme: Glycerol-3-phosphate acyltransferase (GPAM), glycerol-3-phosphate acyltransferase
4. LysoPA(14:0/0:0) + Stearoyl-CoA => Coenzyme A + PA(14:0/18:0); enzyme: 1-Acyl-sn-glycerol-3-phosphate acyltransferase epsilon

## Proteins
Glycerol-3-phosphate dehydrogenase [NAD(+)], cytoplasmic (GPD1, P21695); 1-Acyl-sn-glycerol-3-phosphate acyltransferase epsilon (AGPAT5, Q9NUQ2); Phosphatidate cytidylyltransferase 2 (CDS2, O95674); CDP-diacylglycerol--glycerol-3-phosphate 3-phosphatidyltransferase, mitochondrial (PGS1, Q32NB8); Phosphatidylglycerophosphatase and protein-tyrosine phosphatase 1 (PTPMT1, Q8WUK0); Cardiolipin synthase (CRLS1, Q9UJA2); Glycerol-3-phosphate acyltransferase

## Genes in the diagram
GPAM

## Metabolites
CDP-DG(14:0/18:0); CDP-DG(16:0/22:5(4Z,7Z,10Z,13Z,16Z)); Coenzyme A; Cytidine monophosphate; Cytidine triphosphate; Dihydroxyacetone phosphate; Glycerol 3-phosphate; Hydrogen Ion; LysoPA(14:0/0:0); NAD; NADH; PA(14:0/18:0); PG(16:0/16:0); PGP(14:0/18:0); Phosphate; Pyrophosphate; Stearoyl-CoA; Tetradecanoyl-CoA ; Water

## References
PMID 16678169, PMID 21173190, PMID 22409430, PMID 16460752, PMID 24549054, PMID 7772607, PMID 14702039, PMID 17974005